beta-alanine degradation II in an organism or community that the file does not name
Subsystem of SGB_006 (petemeng/metagenomics-best-practices), a genome-scale metabolic model of an organism or community that the file does not name. It holds 5 reactions and 2 genes.

reaction | equation | compartment | EC | gene rule | PMID
3-Oxopropanoate:NAD+ oxidoreductase (decarboxylating, CoA-acetylating) | NAD + CoA + 3-Oxopropanoate -> CO2 + NADH + Acetyl-CoA | cytosol | 1.2.1.18 | SGB_006__k141_51712_3 | -
3-Oxopropanoate:NADP+ oxidoreductase (decarboxylating, CoA-acetylating) | NADP + CoA + 3-Oxopropanoate -> CO2 + NADPH + Acetyl-CoA | cytosol | 1.2.1.18 | SGB_006__k141_51712_3 | -
3-oxopropanoate:NADP+ oxidoreductase (CoA-malonylating) | NADP + CoA + 3-Oxopropanoate <-> H+ + NADPH + Malonyl-CoA | cytosol | 1.2.1.18 | SGB_006__k141_51712_3 | -
L-Alanine:3-oxopropanoate aminotransferase | L-Alanine + 3-Oxopropanoate <-> Pyruvate + beta-Alanine | cytosol | 2.6.1.18 | SGB_006__k141_51712_2 | -
L-Alanine:3-oxopropanoate aminotransferase | L-Alanine + 3-Oxo-2-methylpropanoate <-> Pyruvate + L-3-Amino-isobutyrate | cytosol | 2.6.1.18 | SGB_006__k141_51712_2 | -

Genes: SGB_006__k141_51712_3, SGB_006__k141_51712_2